A KEGG organism pathway
Organism: Zobellella sp. DQSA1 (Prokaryotes > Bacteria > other Gammaproteobacteria > Zobellella)
Genes are placed on KEGG's reference pathway by orthology. The organism may not use every step.
Only part of this genome's gene assignments is listed here.

Reaction sequence 1
(1) Acetyl-[acyl-carrier protein] + Malonyl-[acyl-carrier protein] => Acetoacetyl-[acp]. Acetyl-[acyl-carrier protein] + Malonyl-[acyl-carrier protein] <=> Acetoacetyl-[acp] + CO2 + Acyl-carrier protein (R04355, EC 2.3.1.41). Catalysed by 3-oxoacyl-[acyl-carrier-protein] synthase I: fabB (ACEVBK_08295).
(2) Acetoacetyl-[acp] => (3R)-3-Hydroxybutanoyl-[acyl-carrier protein]. (3R)-3-Hydroxybutanoyl-[acyl-carrier protein] + NADP+ <=> Acetoacetyl-[acp] + NADPH + H+ (R04533, EC 1.1.1.100). Catalysed by 3-oxoacyl-[acyl-carrier protein] reductase: fabG (ACEVBK_09910).
(3) (3R)-3-Hydroxybutanoyl-[acyl-carrier protein] => But-2-enoyl-[acyl-carrier protein]. (3R)-3-Hydroxybutanoyl-[acyl-carrier protein] <=> But-2-enoyl-[acyl-carrier protein] + H2O (R04428, EC 4.2.1.59). Catalysed by 3-hydroxyacyl-[acyl-carrier protein] dehydratase / trans-2-decenoyl-[acyl-carrier protein] isomerase: fabA (ACEVBK_10060).
(4) But-2-enoyl-[acyl-carrier protein] => Butyryl-[acp]. Butyryl-[acp] + NAD+ <=> But-2-enoyl-[acyl-carrier protein] + NADH + H+ (R04429, EC 1.3.1.9). Catalysed by enoyl-[acyl-carrier protein] reductase / trans-2-enoyl-CoA reductase (NAD+): fabV (ACEVBK_13805).
(5) Butyryl-[acp] + Malonyl-[acyl-carrier protein] => 3-Oxohexanoyl-[acp]. Butyryl-[acp] + Malonyl-[acyl-carrier protein] <=> 3-Oxohexanoyl-[acp] + CO2 + Acyl-carrier protein (R04952, EC 2.3.1.41). Catalysed by 3-oxoacyl-[acyl-carrier-protein] synthase I: fabB.
(6) 3-Oxohexanoyl-[acp] => (3R)-3-Hydroxyhexanoyl-[acyl-carrier protein]. (3R)-3-Hydroxyhexanoyl-[acyl-carrier protein] + NADP+ <=> 3-Oxohexanoyl-[acp] + NADPH + H+ (R04953, EC 1.1.1.100). Catalysed by 3-oxoacyl-[acyl-carrier protein] reductase: fabG.
(7) (3R)-3-Hydroxyhexanoyl-[acyl-carrier protein] => trans-Hex-2-enoyl-[acp]. (3R)-3-Hydroxyhexanoyl-[acyl-carrier protein] <=> trans-Hex-2-enoyl-[acp] + H2O (R04954, EC 4.2.1.59). Catalysed by 3-hydroxyacyl-[acyl-carrier protein] dehydratase / trans-2-decenoyl-[acyl-carrier protein] isomerase: fabA.
(8) trans-Hex-2-enoyl-[acp] => Hexanoyl-[acp]. Hexanoyl-[acp] + NAD+ <=> trans-Hex-2-enoyl-[acp] + NADH + H+ (R04955, EC 1.3.1.9). Catalysed by enoyl-[acyl-carrier protein] reductase / trans-2-enoyl-CoA reductase (NAD+): fabV.
(9) Hexanoyl-[acp] + Malonyl-[acyl-carrier protein] => 3-Oxooctanoyl-[acp]. Hexanoyl-[acp] + Malonyl-[acyl-carrier protein] <=> 3-Oxooctanoyl-[acp] + CO2 + Acyl-carrier protein (R04957, EC 2.3.1.41). Catalysed by 3-oxoacyl-[acyl-carrier-protein] synthase I: fabB.
(10) 3-Oxooctanoyl-[acp] => (3R)-3-Hydroxyoctanoyl-[acyl-carrier protein]. (3R)-3-Hydroxyoctanoyl-[acyl-carrier protein] + NADP+ <=> 3-Oxooctanoyl-[acp] + NADPH + H+ (R04536, EC 1.1.1.100). Catalysed by 3-oxoacyl-[acyl-carrier protein] reductase: fabG.
(11) (3R)-3-Hydroxyoctanoyl-[acyl-carrier protein] => trans-Oct-2-enoyl-[acp]. (3R)-3-Hydroxyoctanoyl-[acyl-carrier protein] <=> trans-Oct-2-enoyl-[acp] + H2O (R04537, EC 4.2.1.59). Catalysed by 3-hydroxyacyl-[acyl-carrier protein] dehydratase / trans-2-decenoyl-[acyl-carrier protein] isomerase: fabA.
(12) trans-Oct-2-enoyl-[acp] => Octanoyl-[acp]. Octanoyl-[acp] + NAD+ <=> trans-Oct-2-enoyl-[acp] + NADH + H+ (R04958, EC 1.3.1.9). Catalysed by enoyl-[acyl-carrier protein] reductase / trans-2-enoyl-CoA reductase (NAD+): fabV.
(13) Octanoyl-[acp] + Malonyl-[acyl-carrier protein] => 3-Oxodecanoyl-[acp]. Octanoyl-[acp] + Malonyl-[acyl-carrier protein] <=> 3-Oxodecanoyl-[acp] + CO2 + Acyl-carrier protein (R04960, EC 2.3.1.41). Catalysed by 3-oxoacyl-[acyl-carrier-protein] synthase I: fabB.
(14) 3-Oxodecanoyl-[acp] => (3R)-3-Hydroxydecanoyl-[acyl-carrier protein]. (3R)-3-Hydroxydecanoyl-[acyl-carrier protein] + NADP+ <=> 3-Oxodecanoyl-[acp] + NADPH (R04534, EC 1.1.1.100). Catalysed by 3-oxoacyl-[acyl-carrier protein] reductase: fabG.
(15) (3R)-3-Hydroxydecanoyl-[acyl-carrier protein] => trans-Dec-2-enoyl-[acp]. (3R)-3-Hydroxydecanoyl-[acyl-carrier protein] <=> trans-Dec-2-enoyl-[acp] + H2O (R04535, EC 4.2.1.59). Catalysed by 3-hydroxyacyl-[acyl-carrier protein] dehydratase / trans-2-decenoyl-[acyl-carrier protein] isomerase: fabA.
(16) trans-Dec-2-enoyl-[acp] => Decanoyl-[acp]. Decanoyl-[acp] + NAD+ <=> trans-Dec-2-enoyl-[acp] + NADH + H+ (R04961, EC 1.3.1.9). Catalysed by enoyl-[acyl-carrier protein] reductase / trans-2-enoyl-CoA reductase (NAD+): fabV.
(17) Decanoyl-[acp] + Malonyl-[acyl-carrier protein] => 3-Oxododecanoyl-[acp]. Decanoyl-[acp] + Malonyl-[acyl-carrier protein] <=> 3-Oxododecanoyl-[acp] + CO2 + Acyl-carrier protein (R04963, EC 2.3.1.41). Catalysed by 3-oxoacyl-[acyl-carrier-protein] synthase I: fabB.
(18) 3-Oxododecanoyl-[acp] => (3R)-3-Hydroxydodecanoyl-[acyl-carrier protein]. (3R)-3-Hydroxydodecanoyl-[acyl-carrier protein] + NADP+ <=> 3-Oxododecanoyl-[acp] + NADPH + H+ (R04964, EC 1.1.1.100). Catalysed by 3-oxoacyl-[acyl-carrier protein] reductase: fabG.
(19) (3R)-3-Hydroxydodecanoyl-[acyl-carrier protein] => trans-Dodec-2-enoyl-[acp]. (3R)-3-Hydroxydodecanoyl-[acyl-carrier protein] <=> trans-Dodec-2-enoyl-[acp] + H2O (R04965, EC 4.2.1.59). Catalysed by 3-hydroxyacyl-[acyl-carrier protein] dehydratase / trans-2-decenoyl-[acyl-carrier protein] isomerase: fabA.
(20) trans-Dodec-2-enoyl-[acp] => Dodecanoyl-[acyl-carrier protein]. Dodecanoyl-[acyl-carrier protein] + NAD+ <=> trans-Dodec-2-enoyl-[acp] + NADH + H+ (R04724, EC 1.3.1.9). Catalysed by enoyl-[acyl-carrier protein] reductase / trans-2-enoyl-CoA reductase (NAD+): fabV.
(21) Dodecanoyl-[acyl-carrier protein] + Malonyl-[acyl-carrier protein] => 3-Oxotetradecanoyl-[acp]. Dodecanoyl-[acyl-carrier protein] + Malonyl-[acyl-carrier protein] <=> 3-Oxotetradecanoyl-[acp] + CO2 + Acyl-carrier protein (R04726, EC 2.3.1.41). Catalysed by 3-oxoacyl-[acyl-carrier-protein] synthase I: fabB.
(22) 3-Oxotetradecanoyl-[acp] => (3R)-3-Hydroxytetradecanoyl-[acyl-carrier protein]. (3R)-3-Hydroxytetradecanoyl-[acyl-carrier protein] + NADP+ <=> 3-Oxotetradecanoyl-[acp] + NADPH + H+ (R04566, EC 1.1.1.100). Catalysed by 3-oxoacyl-[acyl-carrier protein] reductase: fabG.
(23) (3R)-3-Hydroxytetradecanoyl-[acyl-carrier protein] => trans-Tetradec-2-enoyl-[acp]. (3R)-3-Hydroxytetradecanoyl-[acyl-carrier protein] <=> trans-Tetradec-2-enoyl-[acp] + H2O (R04568, EC 4.2.1.59). Catalysed by 3-hydroxyacyl-[acyl-carrier protein] dehydratase / trans-2-decenoyl-[acyl-carrier protein] isomerase: fabA.
(24) trans-Tetradec-2-enoyl-[acp] => Tetradecanoyl-[acp]. Tetradecanoyl-[acp] + NAD+ <=> trans-Tetradec-2-enoyl-[acp] + NADH + H+ (R04966, EC 1.3.1.9). Catalysed by enoyl-[acyl-carrier protein] reductase / trans-2-enoyl-CoA reductase (NAD+): fabV.
(25) Tetradecanoyl-[acp] + Malonyl-[acyl-carrier protein] => 3-Oxohexadecanoyl-[acp]. Tetradecanoyl-[acp] + Malonyl-[acyl-carrier protein] <=> 3-Oxohexadecanoyl-[acp] + CO2 + Acyl-carrier protein (R04968, EC 2.3.1.41). Catalysed by 3-oxoacyl-[acyl-carrier-protein] synthase I: fabB.
(26) 3-Oxohexadecanoyl-[acp] => (3R)-3-Hydroxypalmitoyl-[acyl-carrier protein]. (3R)-3-Hydroxypalmitoyl-[acyl-carrier protein] + NADP+ <=> 3-Oxohexadecanoyl-[acp] + NADPH + H+ (R04543, EC 1.1.1.100). Catalysed by 3-oxoacyl-[acyl-carrier protein] reductase: fabG.
(27) (3R)-3-Hydroxypalmitoyl-[acyl-carrier protein] => trans-Hexadec-2-enoyl-[acp]. (3R)-3-Hydroxypalmitoyl-[acyl-carrier protein] <=> trans-Hexadec-2-enoyl-[acp] + H2O (R04544, EC 4.2.1.59). Catalysed by 3-hydroxyacyl-[acyl-carrier protein] dehydratase / trans-2-decenoyl-[acyl-carrier protein] isomerase: fabA.
(28) trans-Hexadec-2-enoyl-[acp] => Hexadecanoyl-[acp]. Hexadecanoyl-[acp] + NAD+ <=> trans-Hexadec-2-enoyl-[acp] + NADH + H+ (R04969, EC 1.3.1.9). Catalysed by enoyl-[acyl-carrier protein] reductase / trans-2-enoyl-CoA reductase (NAD+): fabV.

Reaction sequence 2 (genes listed for only part of it)
(1) Palmitoyl-CoA => trans-Hexadec-2-enoyl-CoA. Reaction R01279.
(2) trans-Hexadec-2-enoyl-CoA <=> (S)-3-Hydroxyhexadecanoyl-CoA. (S)-3-Hydroxyhexadecanoyl-CoA <=> trans-Hexadec-2-enoyl-CoA + H2O (R04738, EC 4.2.1.17). Catalysed by 3-hydroxyacyl-CoA dehydrogenase / enoyl-CoA hydratase / 3-hydroxybutyryl-CoA epimerase: fadJ (ACEVBK_11045); 3-hydroxyacyl-CoA dehydrogenase / enoyl-CoA hydratase / 3-hydroxybutyryl-CoA epimerase / enoyl-CoA isomerase: fadB (ACEVBK_00140).
(3) (S)-3-Hydroxyhexadecanoyl-CoA <=> 3-Oxopalmitoyl-CoA. (S)-3-Hydroxyhexadecanoyl-CoA + NAD+ <=> 3-Oxopalmitoyl-CoA + NADH + H+ (R04737, EC 1.1.1.35). Catalysed by 3-hydroxyacyl-CoA dehydrogenase / enoyl-CoA hydratase / 3-hydroxybutyryl-CoA epimerase: fadJ; 3-hydroxyacyl-CoA dehydrogenase / enoyl-CoA hydratase / 3-hydroxybutyryl-CoA epimerase / enoyl-CoA isomerase: fadB.
(4) 3-Oxopalmitoyl-CoA <=> Tetradecanoyl-CoA + Acetyl-CoA. Tetradecanoyl-CoA + Acetyl-CoA <=> CoA + 3-Oxopalmitoyl-CoA (R03991, EC 2.3.1.16). Catalysed by acetyl-CoA acyltransferase: fadA (ACEVBK_00135), fadI (ACEVBK_11050).
(5) Tetradecanoyl-CoA => trans-Tetradec-2-enoyl-CoA. Reaction R03990.
(6) trans-Tetradec-2-enoyl-CoA <=> (S)-3-Hydroxytetradecanoyl-CoA. (S)-3-Hydroxytetradecanoyl-CoA <=> trans-Tetradec-2-enoyl-CoA + H2O (R04740, EC 4.2.1.17). Catalysed by 3-hydroxyacyl-CoA dehydrogenase / enoyl-CoA hydratase / 3-hydroxybutyryl-CoA epimerase: fadJ; 3-hydroxyacyl-CoA dehydrogenase / enoyl-CoA hydratase / 3-hydroxybutyryl-CoA epimerase / enoyl-CoA isomerase: fadB.
(7) (S)-3-Hydroxytetradecanoyl-CoA <=> 3-Oxotetradecanoyl-CoA. (S)-3-Hydroxytetradecanoyl-CoA + NAD+ <=> 3-Oxotetradecanoyl-CoA + NADH (R04739, EC 1.1.1.35). Catalysed by 3-hydroxyacyl-CoA dehydrogenase / enoyl-CoA hydratase / 3-hydroxybutyryl-CoA epimerase: fadJ; 3-hydroxyacyl-CoA dehydrogenase / enoyl-CoA hydratase / 3-hydroxybutyryl-CoA epimerase / enoyl-CoA isomerase: fadB.
(8) 3-Oxotetradecanoyl-CoA <=> Lauroyl-CoA + Acetyl-CoA. Lauroyl-CoA + Acetyl-CoA <=> CoA + 3-Oxotetradecanoyl-CoA (R03858, EC 2.3.1.16). Catalysed by acetyl-CoA acyltransferase: fadA, fadI.
(9) Lauroyl-CoA => 2-trans-Dodecenoyl-CoA. Reaction R03857.
(10) 2-trans-Dodecenoyl-CoA <=> (S)-3-Hydroxydodecanoyl-CoA. (S)-3-Hydroxydodecanoyl-CoA <=> 2-trans-Dodecenoyl-CoA + H2O (R04170, EC 4.2.1.17). Catalysed by 3-hydroxyacyl-CoA dehydrogenase / enoyl-CoA hydratase / 3-hydroxybutyryl-CoA epimerase: fadJ; 3-hydroxyacyl-CoA dehydrogenase / enoyl-CoA hydratase / 3-hydroxybutyryl-CoA epimerase / enoyl-CoA isomerase: fadB.
(11) (S)-3-Hydroxydodecanoyl-CoA <=> 3-Oxododecanoyl-CoA. (S)-3-Hydroxydodecanoyl-CoA + NAD+ <=> 3-Oxododecanoyl-CoA + NADH + H+ (R04741, EC 1.1.1.35). Catalysed by 3-hydroxyacyl-CoA dehydrogenase / enoyl-CoA hydratase / 3-hydroxybutyryl-CoA epimerase: fadJ; 3-hydroxyacyl-CoA dehydrogenase / enoyl-CoA hydratase / 3-hydroxybutyryl-CoA epimerase / enoyl-CoA isomerase: fadB.
(12) 3-Oxododecanoyl-CoA <=> Decanoyl-CoA + Acetyl-CoA. Decanoyl-CoA + Acetyl-CoA <=> CoA + 3-Oxododecanoyl-CoA (R04742, EC 2.3.1.16). Catalysed by acetyl-CoA acyltransferase: fadA, fadI.
(13) Decanoyl-CoA => trans-Dec-2-enoyl-CoA. Reaction R04754.
(14) trans-Dec-2-enoyl-CoA <=> (S)-Hydroxydecanoyl-CoA. (S)-Hydroxydecanoyl-CoA <=> trans-Dec-2-enoyl-CoA + H2O (R04744, EC 4.2.1.17). Catalysed by 3-hydroxyacyl-CoA dehydrogenase / enoyl-CoA hydratase / 3-hydroxybutyryl-CoA epimerase: fadJ; 3-hydroxyacyl-CoA dehydrogenase / enoyl-CoA hydratase / 3-hydroxybutyryl-CoA epimerase / enoyl-CoA isomerase: fadB.
(15) (S)-Hydroxydecanoyl-CoA <=> 3-Oxodecanoyl-CoA. Reaction R04743.
(16) 3-Oxodecanoyl-CoA <=> Octanoyl-CoA + Acetyl-CoA. Octanoyl-CoA + Acetyl-CoA <=> CoA + 3-Oxodecanoyl-CoA (R03778, EC 2.3.1.16). Catalysed by acetyl-CoA acyltransferase: fadA, fadI.
(17) Octanoyl-CoA => trans-Oct-2-enoyl-CoA. Reaction R03777.
(18) trans-Oct-2-enoyl-CoA <=> (S)-3-Hydroxyoctanoyl-CoA. (S)-3-Hydroxyoctanoyl-CoA <=> trans-Oct-2-enoyl-CoA + H2O (R04746, EC 4.2.1.17). Catalysed by 3-hydroxyacyl-CoA dehydrogenase / enoyl-CoA hydratase / 3-hydroxybutyryl-CoA epimerase: fadJ; 3-hydroxyacyl-CoA dehydrogenase / enoyl-CoA hydratase / 3-hydroxybutyryl-CoA epimerase / enoyl-CoA isomerase: fadB.
(19) (S)-3-Hydroxyoctanoyl-CoA <=> 3-Oxooctanoyl-CoA. (S)-3-Hydroxyoctanoyl-CoA + NAD+ <=> 3-Oxooctanoyl-CoA + NADH + H+ (R04745, EC 1.1.1.35). Catalysed by 3-hydroxyacyl-CoA dehydrogenase / enoyl-CoA hydratase / 3-hydroxybutyryl-CoA epimerase: fadJ; 3-hydroxyacyl-CoA dehydrogenase / enoyl-CoA hydratase / 3-hydroxybutyryl-CoA epimerase / enoyl-CoA isomerase: fadB.
(20) 3-Oxooctanoyl-CoA <=> Hexanoyl-CoA + Acetyl-CoA. Hexanoyl-CoA + Acetyl-CoA <=> CoA + 3-Oxooctanoyl-CoA (R04747, EC 2.3.1.16). Catalysed by acetyl-CoA acyltransferase: fadA, fadI.
(21) Hexanoyl-CoA => trans-Hex-2-enoyl-CoA. Reaction R04751.
(22) trans-Hex-2-enoyl-CoA <=> (S)-Hydroxyhexanoyl-CoA. (S)-Hydroxyhexanoyl-CoA <=> trans-Hex-2-enoyl-CoA + H2O (R04749, EC 4.2.1.17). Catalysed by 3-hydroxyacyl-CoA dehydrogenase / enoyl-CoA hydratase / 3-hydroxybutyryl-CoA epimerase: fadJ; 3-hydroxyacyl-CoA dehydrogenase / enoyl-CoA hydratase / 3-hydroxybutyryl-CoA epimerase / enoyl-CoA isomerase: fadB.
(23) (S)-Hydroxyhexanoyl-CoA <=> 3-Oxohexanoyl-CoA. (S)-Hydroxyhexanoyl-CoA + NAD+ <=> 3-Oxohexanoyl-CoA + NADH + H+ (R04748, EC 1.1.1.35). Catalysed by 3-hydroxyacyl-CoA dehydrogenase / enoyl-CoA hydratase / 3-hydroxybutyryl-CoA epimerase: fadJ; 3-hydroxyacyl-CoA dehydrogenase / enoyl-CoA hydratase / 3-hydroxybutyryl-CoA epimerase / enoyl-CoA isomerase: fadB.
(24) 3-Oxohexanoyl-CoA <=> Butanoyl-CoA + Acetyl-CoA. Acetyl-CoA + Butanoyl-CoA <=> CoA + 3-Oxohexanoyl-CoA (R01177, EC 2.3.1.16). Catalysed by acetyl-CoA acyltransferase: fadA, fadI.
(25) Butanoyl-CoA <=> Crotonoyl-CoA. Reaction R01175.
(26) Crotonoyl-CoA <=> (S)-3-Hydroxybutanoyl-CoA. (S)-3-Hydroxybutanoyl-CoA <=> Crotonoyl-CoA + H2O (R03026, EC 4.2.1.17). Catalysed by 3-hydroxyacyl-CoA dehydrogenase / enoyl-CoA hydratase / 3-hydroxybutyryl-CoA epimerase: fadJ; 3-hydroxyacyl-CoA dehydrogenase / enoyl-CoA hydratase / 3-hydroxybutyryl-CoA epimerase / enoyl-CoA isomerase: fadB.
(27) (S)-3-Hydroxybutanoyl-CoA <=> Acetoacetyl-CoA. (S)-3-Hydroxybutanoyl-CoA + NAD+ <=> Acetoacetyl-CoA + NADH + H+ (R01975, EC 1.1.1.35). Catalysed by 3-hydroxyacyl-CoA dehydrogenase / enoyl-CoA hydratase / 3-hydroxybutyryl-CoA epimerase: fadJ; 3-hydroxyacyl-CoA dehydrogenase / enoyl-CoA hydratase / 3-hydroxybutyryl-CoA epimerase / enoyl-CoA isomerase: fadB.
(28) Acetoacetyl-CoA <=> Acetyl-CoA. 2 Acetyl-CoA <=> CoA + Acetoacetyl-CoA (R00238, EC 2.3.1.16). Catalysed by acetyl-CoA acyltransferase: fadA, fadI.

Further reactions
* Acetyl-CoA => Malonyl-CoA. ATP + Acetyl-CoA + HCO3- <=> ADP + Orthophosphate + Malonyl-CoA (R00742, EC 6.4.1.2). Catalysed by acetyl-CoA carboxylase, biotin carboxylase subunit: accC (ACEVBK_15070); acetyl-CoA carboxylase carboxyl transferase subunit beta: accD (ACEVBK_08320); acetyl-CoA carboxylase biotin carboxyl carrier protein: accB (ACEVBK_15065).
* Malonyl-CoA => Malonyl-[acyl-carrier protein]. Malonyl-CoA + Acyl-carrier protein <=> CoA + Malonyl-[acyl-carrier protein] (R01626, EC 2.3.1.39). Catalysed by [acyl-carrier-protein] S-malonyltransferase: fabD (ACEVBK_09905).
* Hexadecanoyl-[acp] => 3-Oxostearoyl-[acp]. Hexadecanoyl-[acp] + Malonyl-[acyl-carrier protein] <=> 3-Oxostearoyl-[acp] + Acyl-carrier protein + CO2 (R07762, EC 2.3.1.41). Catalysed by 3-oxoacyl-[acyl-carrier-protein] synthase I: fabB.
* 3-Oxostearoyl-[acp] => (3R)-3-Hydroxyoctadecanoyl-[acyl-carrier protein]. 3-Oxostearoyl-[acp] + NADPH + H+ <=> (3R)-3-Hydroxyoctadecanoyl-[acyl-carrier protein] + NADP+ (R07763, EC 1.1.1.100). Catalysed by 3-oxoacyl-[acyl-carrier protein] reductase: fabG.

This pathway is Fatty acid metabolism - Zobellella sp. DQSA1.
KEGG pathway zob01212
Class: Pathway map

Modules complete in this genome
* Fatty acid biosynthesis, elongation (M00083)
* beta-Oxidation (M00087)
